allOutput (diCenzo-GC/S_meliloti_pSymA_swapping): Alanine, aspartate and glutamate metabolism
Organism: an organism or community that the file does not name
16 reactions and 41 genes.
The model file names no subsystems; reactions are grouped by the subsystem or pathway that their identifiers have in BiGG, VMH, KEGG or MetaCyc, so a group may be only a fragment of its pathway.

- H2O + O2 + L-Aspartate => Oxaloacetate + NH3 + H2O2 in the cytosol. L-Aspartic acid:oxygen oxidoreductase (deaminating) (EC 1.4.3.16, 1.4.3.2), encoded by Annotated_BL225C.CDS.7860.
- 2-Oxoglutarate + L-Aspartate <=> L-Glutamate + Oxaloacetate in the cytosol. L-Aspartate:2-oxoglutarate aminotransferase (EC 2.6.1.1), encoded by (Annotated_BL225C.CDS.8919 or Annotated_BL225C.CDS.9284 or Annotated_BL225C.CDS.8610 or Annotated_BL225C.CDS.10549 or Annotated_BL225C.CDS.7333 or Annotated_BL225C.CDS.13334 or Annotated_BL225C.CDS.9461 or Annotated_BL225C.CDS.10193) or (Annotated_BL225C.CDS.12093 or Annotated_BL225C.CDS.11462 or Annotated_BL225C.CDS.11393 or Annotated_BL225C.CDS.8354).
- NADP + 2 L-Glutamate <=> NADPH + H+ + L-Glutamine + 2-Oxoglutarate in the cytosol. L-Glutamate:NADP+ oxidoreductase (transaminating) (EC 1.4.1.13), encoded by (Annotated_BL225C.CDS.9774 or Annotated_BL225C.CDS.9404) and Annotated_BL225C.CDS.9775.
- NAD + H2O + L-Glutamate <=> NADH + H+ + NH3 + 2-Oxoglutarate in the cytosol. L-Glutamate:NAD+ oxidoreductase (deaminating) (EC 1.4.1.2, 1.4.1.3, 1.4.1.4), encoded by Annotated_BL225C.CDS.10221.
- NADP + H2O + L-Glutamate <=> NADPH + H+ + NH3 + 2-Oxoglutarate in the cytosol. L-Glutamate:NADP+ oxidoreductase (deaminating) (EC 1.4.1.3, 1.4.1.4), encoded by Annotated_BL225C.CDS.11061.
- 2-Oxoglutarate + GABA <=> L-Glutamate + 4-Oxobutanoate in the cytosol. 4-Aminobutanoate:2-oxoglutarate aminotransferase (EC 2.6.1.19), encoded by Annotated_BL225C.CDS.12538 or Annotated_BL225C.CDS.12964.
- ATP + L-Glutamate + NH3 => H+ + Phosphate + ADP + L-Glutamine in the cytosol. L-Glutamate:ammonia ligase (ADP-forming) (EC 6.3.1.2), encoded by Annotated_BL225C.CDS.8524 or Annotated_BL225C.CDS.13497 or Annotated_BL225C.CDS.7458 or Annotated_BL225C.CDS.9169 or Annotated_BL225C.CDS.9539.
- H2O + L-Glutamine => L-Glutamate + NH3 in the cytosol. L-Glutamine amidohydrolase (EC 3.5.1.2, 3.5.1.38, 6.3.5.4), encoded by Annotated_BL225C.CDS.8672.
- NAD + 2 H2O + 1-Pyrroline-5-carboxylate <=> NADH + H+ + L-Glutamate in the cytosol. L-1-Pyrroline-5-carboxylate:NAD+ oxidoreductase (EC 1.5.1.12), encoded by Annotated_BL225C.CDS.7249.
- D-fructose-6-phosphate + L-Glutamine <=> L-Glutamate + D-Glucosamine phosphate in the cytosol. L-Glutamine:D-fructose-6-phosphate aminotransferase (hexose (EC 2.6.1.16), encoded by (Annotated_BL225C.CDS.8542) or (Annotated_BL225C.CDS.11579).
- H2O + ATP + L-Glutamine + L-Aspartate => PPi + L-Glutamate + AMP + L-Asparagine in the cytosol. L-aspartate:L-glutamine amido-ligase (AMP-forming) (EC 6.3.5.4), encoded by Annotated_BL225C.CDS.13575.
- NADP + H2O + 4-Oxobutanoate => NADPH + 2 H+ + Succinate in the cytosol. Succinate-semialdehyde:NADP+ oxidoreductase (EC 1.2.1.16, 1.2.1.79), encoded by Annotated_BL225C.CDS.11079 or Annotated_BL225C.CDS.12539 or Annotated_BL225C.CDS.11520 or Annotated_BL225C.CDS.10256 or Annotated_BL225C.CDS.12963 or Annotated_BL225C.CDS.10620.
- Glyoxalate + L-Alanine <=> Pyruvate + Glycine in the cytosol. L-Alanine:glyoxylate aminotransferase (EC 2.6.1.44), encoded by Annotated_BL225C.CDS.11832 and Annotated_BL225C.CDS.11832.
- NAD + H2O + L-Alanine <=> NADH + H+ + Pyruvate + NH3 in the cytosol. L-Alanine:NAD+ oxidoreductase (deaminating) (EC 1.4.1.1), encoded by Annotated_BL225C.CDS.8507.
- ATP + L-Aspartate + Citrulline <=> PPi + AMP + L-Argininosuccinate in the cytosol. L-Citrulline:L-aspartate ligase (AMP-forming) (EC 6.3.4.5), encoded by Annotated_BL225C.CDS.10115.
- L-Argininosuccinate <=> L-Arginine + Fumarate in the cytosol. N-(L-Argininosuccinate) arginie-lyase (EC 4.3.2.1), encoded by Annotated_BL225C.CDS.9610 or Annotated_BL225C.CDS.12712.